Fatty acid biosynthesis - Bifidobacterium adolescentis BBMN23
KEGG pathway bado00061
Organism: Bifidobacterium adolescentis BBMN23 (Prokaryotes > Bacteria > Actinomycetota > Bifidobacterium)
Projected from a reference pathway through KEGG orthologs, so not all of it need apply to this organism.
Only part of this genome's gene assignments is listed here.
Class: Metabolism > Lipid metabolism

[Reactions]
- Acetoacetyl-[acp] <=> (3R)-3-Hydroxybutanoyl-[acyl-carrier protein]. (3R)-3-Hydroxybutanoyl-[acyl-carrier protein] + NADP+ <=> Acetoacetyl-[acp] + NADPH + H+ (R04533, EC 1.1.1.100). Catalysed by 3-oxoacyl-[acyl-carrier protein] reductase: BBMN23_1075.
- 3-Oxohexanoyl-[acp] <=> (3R)-3-Hydroxyhexanoyl-[acyl-carrier protein]. (3R)-3-Hydroxyhexanoyl-[acyl-carrier protein] + NADP+ <=> 3-Oxohexanoyl-[acp] + NADPH + H+ (R04953, EC 1.1.1.100). Catalysed by 3-oxoacyl-[acyl-carrier protein] reductase: BBMN23_1075.
- 3-Oxooctanoyl-[acp] <=> (3R)-3-Hydroxyoctanoyl-[acyl-carrier protein]. (3R)-3-Hydroxyoctanoyl-[acyl-carrier protein] + NADP+ <=> 3-Oxooctanoyl-[acp] + NADPH + H+ (R04536, EC 1.1.1.100). Catalysed by 3-oxoacyl-[acyl-carrier protein] reductase: BBMN23_1075.
- 3-Oxodecanoyl-[acp] <=> (3R)-3-Hydroxydecanoyl-[acyl-carrier protein]. (3R)-3-Hydroxydecanoyl-[acyl-carrier protein] + NADP+ <=> 3-Oxodecanoyl-[acp] + NADPH (R04534, EC 1.1.1.100). Catalysed by 3-oxoacyl-[acyl-carrier protein] reductase: BBMN23_1075.
- 3-Oxododecanoyl-[acp] <=> (3R)-3-Hydroxydodecanoyl-[acyl-carrier protein]. (3R)-3-Hydroxydodecanoyl-[acyl-carrier protein] + NADP+ <=> 3-Oxododecanoyl-[acp] + NADPH + H+ (R04964, EC 1.1.1.100). Catalysed by 3-oxoacyl-[acyl-carrier protein] reductase: BBMN23_1075.
- 3-Oxotetradecanoyl-[acp] <=> (3R)-3-Hydroxytetradecanoyl-[acyl-carrier protein]. (3R)-3-Hydroxytetradecanoyl-[acyl-carrier protein] + NADP+ <=> 3-Oxotetradecanoyl-[acp] + NADPH + H+ (R04566, EC 1.1.1.100). Catalysed by 3-oxoacyl-[acyl-carrier protein] reductase: BBMN23_1075.
- 3-Oxohexadecanoyl-[acp] <=> (3R)-3-Hydroxypalmitoyl-[acyl-carrier protein]. (3R)-3-Hydroxypalmitoyl-[acyl-carrier protein] + NADP+ <=> 3-Oxohexadecanoyl-[acp] + NADPH + H+ (R04543, EC 1.1.1.100). Catalysed by 3-oxoacyl-[acyl-carrier protein] reductase: BBMN23_1075.
- Acetyl-CoA <=> Malonyl-CoA. ATP + Acetyl-CoA + HCO3- <=> ADP + Orthophosphate + Malonyl-CoA (R00742, EC 6.4.1.2). Catalysed by acetyl-CoA/propionyl-CoA/long-chain acyl-CoA carboxylase, biotin carboxylase, biotin carboxyl carrier protein: BBMN23_0073, BBMN23_0282.
- Hexadecanoic acid => Palmitoyl-CoA. ATP + Hexadecanoic acid + CoA <=> AMP + Palmitoyl-CoA + Diphosphate (R01280, EC 6.2.1.3). Catalysed by long-chain-fatty-acid---CoA ligase: BBMN23_0846, BBMN23_0901, BBMN23_0906, BBMN23_1517.
- 3-Oxoacyl-[acyl-carrier protein] <=> (3R)-3-Hydroxyacyl-[acyl-carrier protein]. (3R)-3-Hydroxyacyl-[acyl-carrier protein] + NADP+ <=> 3-Oxoacyl-[acyl-carrier protein] + NADPH + H+ (R02767, EC 1.1.1.100). Catalysed by 3-oxoacyl-[acyl-carrier protein] reductase: BBMN23_1075.
- 3-Oxostearoyl-[acp] <=> (3R)-3-Hydroxyoctadecanoyl-[acyl-carrier protein]. 3-Oxostearoyl-[acp] + NADPH + H+ <=> (3R)-3-Hydroxyoctadecanoyl-[acyl-carrier protein] + NADP+ (R07763, EC 1.1.1.100). Catalysed by 3-oxoacyl-[acyl-carrier protein] reductase: BBMN23_1075.
- Long-chain fatty acid => Long-chain acyl-CoA. ATP + Long-chain fatty acid + CoA <=> AMP + Diphosphate + Long-chain acyl-CoA (R00390, EC 6.2.1.3). Catalysed by long-chain-fatty-acid---CoA ligase: BBMN23_0846, BBMN23_0901, BBMN23_0906, BBMN23_1517.

[Modules complete in this genome]
- beta-Oxidation, acyl-CoA synthesis (M00086)
- Fatty acid biosynthesis, elongation (M00083)
